Starch and sucrose metabolism - Synechococcus sp. WH 8103
KEGG pathway synw00500
Organism: Synechococcus sp. WH 8103 (Prokaryotes > Bacteria > Cyanobacteriota > Synechococcus)
The steps and any description are KEGG's general ones. This genome's genes are matched to them by orthology.
Class: Metabolism > Carbohydrate metabolism

Glycogen biosynthesis, glucose-1P => glycogen/starch (module M00854, complete in this genome)
(1) D-Glucose 1-phosphate => UDP-glucose. Reaction R00289. No gene is listed for this step.
(2) UDP-glucose => Amylose. Reaction R00292. No gene is listed for this step.
(3) From the substrate of step 1: D-Glucose 1-phosphate => ADP-glucose. ATP + D-Glucose 1-phosphate <=> Diphosphate + ADP-glucose (R00948, EC 2.7.7.27). Catalysed by glucose-1-phosphate adenylyltransferase: glgC (SynWH8103_01253).
(4) ADP-glucose => Amylose. ADP-glucose + Amylose <=> ADP + Amylose (R02421, EC 2.4.1.21). Catalysed by starch synthase: glgA (SynWH8103_01131).
(5) Amylose <=> Starch (R02110, EC 2.4.1.18). Catalysed by 1,4-alpha-glucan branching enzyme: glgB (SynWH8103_01692); 1,4-alpha-glucan branching enzyme: SynWH8103_00829.

Glycogen degradation, glycogen => glucose-6P (module M00855, partly present)
(1) Starch => D-Glucose 1-phosphate. Starch + Orthophosphate <=> Amylose + D-Glucose 1-phosphate (R02111, EC 2.4.1.1). Catalysed by glycogen phosphorylase: glgP (SynWH8103_00175); 4-alpha-glucanotransferase: malQ (SynWH8103_01100).
(2) D-Glucose 1-phosphate <=> D-Glucose 6-phosphate (R08639, EC 5.4.2.2). Catalysed by phosphoglucomutase: SynWH8103_02472.

Further reactions
* Starch => Maltodextrin. Starch + n H2O <=> (n+1) Maltodextrin (R11261, EC 3.2.1.68). Catalysed by isoamylase: SynWH8103_00671.
* D-Glucose 1-phosphate => CDP-glucose. CTP + D-Glucose 1-phosphate <=> Diphosphate + CDP-glucose (R00956, EC 2.7.7.33). Catalysed by glucose-1-phosphate cytidylyltransferase: rfbF (SynWH8103_00505).
* D-Glucose => D-Glucose 6-phosphate. ATP + D-Glucose <=> ADP + D-Glucose 6-phosphate (R00299, EC 2.7.1.2). Catalysed by glucokinase: glk (SynWH8103_01677); glucokinase: xylR (SynWH8103_01684).
* D-Glucose 6-phosphate <=> D-Fructose 6-phosphate (R00771, EC 5.3.1.9). Catalysed by glucose-6-phosphate isomerase: SynWH8103_01393.
* Starch <=> Dextrin + Maltose (R02112, EC 3.2.1.133). Catalysed by cyclomaltodextrinase / maltogenic alpha-amylase / neopullulanase: SynWH8103_02235.
* Maltose => D-Glucose + Amylose. Amylose + n D-Glucose <=> n Maltose (R05196, EC 2.4.1.25). Catalysed by 4-alpha-glucanotransferase: malQ.
* Cyclomaltodextrin => Maltodextrin. Cyclomaltodextrin + H2O <=> Maltodextrin (R03122, EC 3.2.1.54). Catalysed by cyclomaltodextrinase / maltogenic alpha-amylase / neopullulanase: SynWH8103_02235.
* Maltodextrin => Maltose. Maltodextrin + H2O <=> Maltose (R11262, EC 3.2.1.133). Catalysed by cyclomaltodextrinase / maltogenic alpha-amylase / neopullulanase: SynWH8103_02235.
* UDP-glucose => Sucrose 6'-phosphate. UDP-glucose + D-Fructose 6-phosphate <=> UDP + Sucrose 6'-phosphate (R00766, EC 2.4.1.14). Catalysed by sucrose-phosphate synthase: sps_sds (SynWH8103_02908).
* D-Fructose => D-Fructose 6-phosphate. ATP + D-Fructose <=> ADP + D-Fructose 6-phosphate (R00760, EC 2.7.1.4). Catalysed by fructokinase: SynWH8103_00124.
* Sucrose <=> D-Fructose + D-Glucose 1-phosphate. Sucrose + Orthophosphate <=> D-Fructose + D-Glucose 1-phosphate (R00803, EC 2.4.1.7). Catalysed by sucrose phosphorylase: gmgG (SynWH8103_02815).

Modules complete in this genome
* Glycogen biosynthesis, glucose-1P => glycogen/starch (M00854)
